One subsystem of NT5003 (franciscozorrilla/melanie_screen_GEMs), a genome-scale metabolic model of an organism or community that the file does not name: 5 reactions and 6 genes.
The model file names no subsystems; reactions are grouped by the subsystem or pathway that their identifiers have in BiGG, VMH, KEGG or MetaCyc, so a group may be only a fragment of its pathway.

1. Lacaldehyde reductase (R-propane-1,2-diol forming), EC 1.1.1.77
   H+ + D-Lactaldehyde + NADH ⇌ (R)-Propane-1,2-diol + NAD+  (cytosol)
   Genes: NZ_CP069563_1_2579

2. Methylglyoxal synthase, EC 4.2.3.3
   Dihydroxyacetone phosphate → Methylglyoxal + Phosphate  (cytosol)
   Genes: NZ_CP069563_1_3442 or NZ_CP069563_1_417 (can also be spontaneous)

3. Aldose reductase (methylglyoxal), EC 1.1.1.-
   H+ + Methylglyoxal + NADPH → Acetol + NADP+  (cytosol)
   Genes: NZ_CP069563_1_2078

4. Lactoylglutathione lyase, EC 4.4.1.5
   Reduced glutathione + Methylglyoxal → (R)-S-Lactoylglutathione  (cytosol)
   Genes: NZ_CP069563_1_1588

5. Hydroxyacylglutathione hydrolase, EC 3.1.2.6
   H2O + (R)-S-Lactoylglutathione → Reduced glutathione + H+ + D-Lactate  (cytosol)
   Genes: NZ_CP069563_1_1056

Subsystem: Methylglyoxal Metabolism